Propanoate metabolism in Streptococcus agalactiae MRI Z1 206
Subsystem of AGORA2 Streptococcus agalactiae MRI Z1 206, a genome-scale metabolic model of Streptococcus agalactiae MRI Z1 206, version 2.01. It holds 10 reactions and 18 genes.

reaction | equation | compartment | EC | gene rule | PMID
2HBO: 2-Hydroxybutyrate:NAD+ Oxidoreductase | 2-Hydroxybutyrate + NAD+ <-> 2-Oxobutanoate + H+ + NADH | cytosol | 1.1.1.27 | SAG0119_RS0108725 or WP_000197055.1 or SAG0119_RS0100040 or QOR44_RS04470 [WP_000127487.1] | -
OBTFL: 2-Oxobutanoate formate lyase | 2-Oxobutanoate + CoA -> Formate + Propanoyl-CoA | cytosol | 2.3.1.54 | SAG0119_RS0108835 or SAG0119_RS0104760 | -
PPCOACAT: Propanoyl-CoA:acetyl-CoA C-acyltransferase | choloyl-CoA(4-) + Propanoyl-CoA <-> 3alpha,7alpha,12alpha-trihydroxy-24-oxo-5beta-cholestan-26-oyl-CoA(4-) + CoA | cytosol | - | WP_000136503.1 | -
PTA2: Phosphate acetyltransferase | phosphate + Propanoyl-CoA -> CoA + Propanoyl phosphate | cytosol | 2.3.1.8 | WP_032455489.1 or SAG0119_RS0109655 | -
PPAKr: Propionate kinase | ADP + Propanoyl phosphate <-> ATP + Propionate | cytosol | 2.7.2.1 | WP_000047534.1 or SAG0119_RS0103685 | -
PYRCT: S 2 Methyl 3 oxopropanoyl CoA pyruvate carboxyltransferase | (S)-methylmalonyl-CoA(5-) + Pyruvate <-> Oxaloacetate + Propanoyl-CoA | cytosol | - | SAG0119_RS0109875 or WP_001016473.1 | -
MALCOAPYRCT: Malonyl CoA pyruvate carboxytransferase | Malonyl-CoA + Pyruvate <-> Acetyl-CoA + Oxaloacetate | cytosol | - | WP_001016473.1 or SAG0119_RS0109875 | -
AACOAT: Acetoacetyl Coenzyme A:Acetate Coa-Transferase | Acetoacetate + ATP + CoA -> Acetoacetyl-CoA + AMP + Diphosphate | cytosol | 6.2.1.16 | (SAG0119_RS0102615 or WP_000894037.1) and unknown gene | -
BFAPT: ATP:branched-chain-fatty-acid 1-phosphotransferase | ATP + H+ + Isobutyrate, 2-Methylpropanoate <-> 2-Methylpropanoyl phosphate + ADP | cytosol | - | QOR44_RS01920 [WP_000869695.1] | -
MMSAD5: 3-Oxopropanoate:NADP+ oxidoreductase (decarboxylating, CoA-acetylating) | CoA + 3-oxopropanoate + NADP+ <-> H+ + Malonyl-CoA + NADPH | cytosol | - | WP_000542450.1 or SAG0119_RS0109840 | -